Reactions with no subsystem in Homo sapiens (part 72 of 112)
Subsystem of Male whole body metabolic reconstruction, Harvey. (Digital-Metabolic-Twin-Centre/gpuGEM), a genome-scale metabolic model of Homo sapiens. It holds 29188 reactions and 1280 genes.

- Urinarybladder_h + Urinarybladder_his_L => Urinarybladder_co2 + Urinarybladder_hista in the cytosol. Urinarybladder_HISDC, encoded by DDC or HDC.
- 3 Urinarybladder_o2 + 5 Urinarybladder_h + 3 Urinarybladder_nadph + Urinarybladder_pheme => 3 Urinarybladder_h2o + 3 Urinarybladder_nadp + Urinarybladder_biliverd + Urinarybladder_co + Urinarybladder_fe2 in the cytosol. Urinarybladder_HOXG, encoded by HMOX1 or HMOX2.
- Urinarybladder_h + Urinarybladder_nadh + Urinarybladder_biliverd => Urinarybladder_nad + Urinarybladder_bilirub in the cytosol. Urinarybladder_HMR_4764, encoded by BLVRB or BLVRA.
- Urinarybladder_nad + Urinarybladder_lald_D => Urinarybladder_h + Urinarybladder_nadh + Urinarybladder_mthgxl in the cytosol. Urinarybladder_ALCD22_D, encoded by ADH1C or ADHFE1 or (ADH1C and ADH1A) or ADH4 or ADH6 or PTGR3 or (ADH1B and ADH1A) or ADH5 or ADH1A or ADH1B or PTGR3 or ADH7 or (ADH1B and ADH1C).
- Urinarybladder_h + Urinarybladder_Lcyst => Urinarybladder_co2 + Urinarybladder_taur in the cytosol. Urinarybladder_LCYSTCBOXL, encoded by CSAD or GAD1 or GAD2 or GAD1.
- Urinarybladder_h + Urinarybladder_ncam + Urinarybladder_prpp => Urinarybladder_ppi + Urinarybladder_nmn in the cytosol. Urinarybladder_NMNS, encoded by NAMPT.
- Urinarybladder_h2o + Urinarybladder_nmn <=> Urinarybladder_nh4 + Urinarybladder_nicrnt in the cytosol. Urinarybladder_r0527, no gene assigned.
- Urinarybladder_nh4 + Urinarybladder_atp + Urinarybladder_xmp => 2 Urinarybladder_h + Urinarybladder_amp + Urinarybladder_ppi + Urinarybladder_gmp in the cytosol. Urinarybladder_r0301, encoded by GMPS.
- Urinarybladder_h + Urinarybladder_ctp + Urinarybladder_ethamp => Urinarybladder_ppi + Urinarybladder_cdpea in the cytosol. Urinarybladder_PETHCT, encoded by PCYT2.
- Urinarybladder_h + Urinarybladder_utp + Urinarybladder_gal1p <=> Urinarybladder_udpgal + Urinarybladder_ppi in the cytosol. Urinarybladder_GALT, encoded by B3GALT6.
- Urinarybladder_ppi + Urinarybladder_orot5p <=> Urinarybladder_orot + Urinarybladder_prpp in the cytosol. Urinarybladder_ORPT, encoded by UMPS.
- Urinarybladder_ade + Urinarybladder_prpp => Urinarybladder_amp + Urinarybladder_ppi in the cytosol. Urinarybladder_ADPT, encoded by APRT.
- 2 Urinarybladder_h + Urinarybladder_prpp + Urinarybladder_quln => Urinarybladder_co2 + Urinarybladder_ppi + Urinarybladder_nicrnt in the cytosol. Urinarybladder_NNDPR, encoded by QPRT.
- Urinarybladder_h + Urinarybladder_atp + Urinarybladder_nicrnt => Urinarybladder_ppi + Urinarybladder_dnad in the cytosol. Urinarybladder_NNATr, encoded by NMNAT3 or NMNAT2 or NMNAT2 or NMNAT1.
- Urinarybladder_h2o + Urinarybladder_atp + Urinarybladder_gln_L + Urinarybladder_dnad => Urinarybladder_h + Urinarybladder_nad + Urinarybladder_glu_L + Urinarybladder_amp + Urinarybladder_ppi in the cytosol. Urinarybladder_NADS2, encoded by NADSYN1.
- Urinarybladder_glu_L + Urinarybladder_2kmb <=> Urinarybladder_akg + Urinarybladder_met_L in the cytosol. Urinarybladder_UNK3r, no gene assigned.
- Urinarybladder_akg + Urinarybladder_ile_L <=> Urinarybladder_glu_L + Urinarybladder_3mop in the cytosol. Urinarybladder_ILETA, encoded by BCAT2.
- Urinarybladder_nh4 + Urinarybladder_atp + Urinarybladder_glu_L => Urinarybladder_h + Urinarybladder_adp + Urinarybladder_pi + Urinarybladder_gln_L in the cytosol. Urinarybladder_GLNS, encoded by SLC1A5.
- Urinarybladder_h2o + 2 Urinarybladder_atp + Urinarybladder_hco3 + Urinarybladder_gln_L => 2 Urinarybladder_h + 2 Urinarybladder_adp + Urinarybladder_pi + Urinarybladder_glu_L + Urinarybladder_cbp in the cytosol. Urinarybladder_CBPS, encoded by CPS1 or CPS1.
- Urinarybladder_akg + Urinarybladder_leu_L <=> Urinarybladder_glu_L + Urinarybladder_4mop in the cytosol. Urinarybladder_LEUTA, encoded by BCAT2.
- Urinarybladder_akg + Urinarybladder_phe_L <=> Urinarybladder_glu_L + Urinarybladder_phpyr in the cytosol. Urinarybladder_PHETA1, encoded by TAT or GOT2.
- Urinarybladder_h2o + Urinarybladder_leuktrC4 <=> Urinarybladder_glu_L + Urinarybladder_leuktrD4 in the cytosol. Urinarybladder_r0641, encoded by (GGT5 or GGT1 or GGTLC1 or GGT2P or LOC102724197 or GGT7 or GGT6) or ((GGT5 or GGT1 or GGTLC1 or GGT2P or LOC102724197 or GGT7 or GGT6) and GGTLC2).
- Urinarybladder_akg + Urinarybladder_val_L <=> Urinarybladder_glu_L + Urinarybladder_3mob in the cytosol. Urinarybladder_VALTA, encoded by BCAT2.
- Urinarybladder_h2o + Urinarybladder_leuktrD4 <=> Urinarybladder_gly + Urinarybladder_leuktrE4 in the cytosol. Urinarybladder_LTD4DP, no gene assigned.
- Urinarybladder_h2o + Urinarybladder_leuktrC4 <=> Urinarybladder_gly + Urinarybladder_leuktrF4 in the cytosol. Urinarybladder_LTC4CP, no gene assigned.
- Urinarybladder_atp + Urinarybladder_gly + Urinarybladder_pram => Urinarybladder_h + Urinarybladder_adp + Urinarybladder_pi + Urinarybladder_gar in the cytosol. Urinarybladder_PRAGSr, encoded by GART or GART.
- Urinarybladder_nad + Urinarybladder_retinol_cis_11 <=> Urinarybladder_h + Urinarybladder_nadh + Urinarybladder_retinal_11_cis in the cytosol. Urinarybladder_RDH3, encoded by RDH5.
- Urinarybladder_h + Urinarybladder_atp + Urinarybladder_so4 => Urinarybladder_ppi + Urinarybladder_aps in the cytosol. Urinarybladder_SADT, encoded by PAPSS2 or PAPSS1.
- Urinarybladder_atp + Urinarybladder_aps => Urinarybladder_h + Urinarybladder_adp + Urinarybladder_paps in the cytosol. Urinarybladder_ADSK, encoded by PAPSS2 or PAPSS1.
- Urinarybladder_h + Urinarybladder_nadph + Urinarybladder_glc_D => Urinarybladder_nadp + Urinarybladder_sbt_D in the cytosol. Urinarybladder_SBTR, encoded by AKR7A2 or AKR1A1 or AKR1B1 or AKR1A1.
- Urinarybladder_h + Urinarybladder_nadph + Urinarybladder_xylu_L <=> Urinarybladder_nadp + Urinarybladder_xylt in the cytosol. Urinarybladder_XYLUR, encoded by DCXR.
- Urinarybladder_nadp + 2 Urinarybladder_cys_L <=> Urinarybladder_h + Urinarybladder_nadph + Urinarybladder_Lcystin in the cytosol. Urinarybladder_r0027, encoded by TXNRD2 or TXNRD1.
- 2 Urinarybladder_h + 2 Urinarybladder_nadph + Urinarybladder_6pthp => 2 Urinarybladder_nadp + Urinarybladder_thbpt in the cytosol. Urinarybladder_SPR, encoded by SPR.
- Urinarybladder_h2o + Urinarybladder_nadp + Urinarybladder_mthgxl => 2 Urinarybladder_h + Urinarybladder_pyr + Urinarybladder_nadph in the cytosol. Urinarybladder_r0055, no gene assigned.
- Urinarybladder_h + Urinarybladder_nadph + Urinarybladder_trdox => Urinarybladder_nadp + Urinarybladder_trdrd in the cytosol. Urinarybladder_TRDR, encoded by TXNRD1 or TXNRD1 or TXNRD1 or TXNRD1.
- 2 Urinarybladder_nadp + Urinarybladder_coa + Urinarybladder_mev_R <=> 2 Urinarybladder_h + 2 Urinarybladder_nadph + Urinarybladder_hmgcoa in the cytosol. Urinarybladder_r0488, encoded by HMGCR.
- Urinarybladder_h2o + 2 Urinarybladder_h + Urinarybladder_cala => Urinarybladder_nh4 + Urinarybladder_co2 + Urinarybladder_ala_B in the cytosol. Urinarybladder_UPPN, encoded by UPB1.
- Urinarybladder_atp + Urinarybladder_ala_B + Urinarybladder_his_L => Urinarybladder_h + Urinarybladder_amp + Urinarybladder_ppi + Urinarybladder_carn in the cytosol. Urinarybladder_r0283, encoded by CARNS1.
- Urinarybladder_h2o + Urinarybladder_carn => Urinarybladder_ala_B + Urinarybladder_his_L in the cytosol. Urinarybladder_NBAHH_ir, encoded by CNDP1 or CNDP2.
- Urinarybladder_his_L => Urinarybladder_nh4 + Urinarybladder_urcan in the cytosol. Urinarybladder_HISD, encoded by DDC or HDC.
- Urinarybladder_nh4 + Urinarybladder_atp + Urinarybladder_utp => 2 Urinarybladder_h + Urinarybladder_adp + Urinarybladder_pi + Urinarybladder_ctp in the cytosol. Urinarybladder_CTPS1, encoded by CTPS1 or CTPS2.
- Urinarybladder_h2o + Urinarybladder_dctp + Urinarybladder_trdox <=> Urinarybladder_ctp + Urinarybladder_trdrd in the cytosol. Urinarybladder_r0474, encoded by RRM2B and RRM1 and RRM2.
- Urinarybladder_h + Urinarybladder_pa_hs + Urinarybladder_ctp => Urinarybladder_ppi + Urinarybladder_cdpdag_hs in the cytosol. Urinarybladder_CDS, encoded by CDS1 or CDS2.
- Urinarybladder_cdpdag_hs + Urinarybladder_pglyc_hs => Urinarybladder_h + Urinarybladder_cmp + Urinarybladder_clpn_hs in the cytosol. Urinarybladder_CLS_hs, encoded by CRLS1.
- Urinarybladder_nad + Urinarybladder_xylt <=> Urinarybladder_h + Urinarybladder_nadh + Urinarybladder_xylu_D in the cytosol. Urinarybladder_XYLTD_Dr, no gene assigned.
- Urinarybladder_h + Urinarybladder_pep + Urinarybladder_gdp => Urinarybladder_pyr + Urinarybladder_gtp in the cytosol. Urinarybladder_r0122, encoded by PKLR.
- Urinarybladder_gtp => Urinarybladder_35cgmp + Urinarybladder_ppi in the cytosol. Urinarybladder_GUACYC, encoded by (GUCY1A2 and GUCY1B1) or NPR2 or (GUCY1A1 and GUCY1B2) or GUCY2F or NPR2 or GUCY2C or NPR1 or (GUCY1A2 and GUCY1B2) or GUCY2D or (GUCY1A1 and GUCY1B1).
- Urinarybladder_h2o + Urinarybladder_35cgmp => Urinarybladder_h + Urinarybladder_gmp in the cytosol. Urinarybladder_PDE4, encoded by (PDE3A) or (PDE6C) or (PDE9A) or (PDE11A) or (PDE9A) or (PDE1A) or (PDE9A) or (PDE9A) or (PDE5A) or (PDE10A) or (PDE9A) or (PDE6A and PDE6B and PDE6H) or (PDE3B) or (PDE9A) or (PDE9A) or (PDE1C) or (PDE1A) or (PDE2A) or (PDE9A) or (PDE1B) or (PDE9A) or (PDE9A) or (PDE9A) or (PDE5A) or (PDE9A) or (PDE9A) or (PDE9A) or (PDE9A) or (PDE3B) or (PDE5A) or (PDE9A) or (PDE6A and PDE6C and PDE6B and PDE6D and PDE6G) or (PDE9A).
- Urinarybladder_h + Urinarybladder_gtp + Urinarybladder_man1p => Urinarybladder_ppi + Urinarybladder_gdpmann in the cytosol. Urinarybladder_r0208, encoded by GMPPA or GMPPB.
- Urinarybladder_gdpmann => Urinarybladder_h2o + Urinarybladder_gdpddman in the cytosol. Urinarybladder_GMAND, encoded by GMDS.
- Urinarybladder_h + Urinarybladder_nadh + Urinarybladder_gdpddman => Urinarybladder_nad + Urinarybladder_gdpfuc in the cytosol. Urinarybladder_r0782, encoded by GFUS.
- Urinarybladder_gdpfuc + Urinarybladder_galacglcgalgluside_hs => Urinarybladder_h + Urinarybladder_gdp + Urinarybladder_M02195 in the cytosol. Urinarybladder_HMR_0864, encoded by FUT1 or FUT2.
- Urinarybladder_udpgal + Urinarybladder_M02195 => Urinarybladder_h + Urinarybladder_udp + Urinarybladder_galfucgalacglcgalgluside_hs in the cytosol. Urinarybladder_HMR_0868, encoded by ABO or ABO.
- Urinarybladder_h + Urinarybladder_gdp + Urinarybladder_fucgalfucgalacglcgalgluside_hs <=> Urinarybladder_gdpfuc + Urinarybladder_galfucgalacglcgalgluside_hs in the cytosol. Urinarybladder_HMR_0873, encoded by FUT5 or FUT6 or FUT3.
- Urinarybladder_h + Urinarybladder_nadh + Urinarybladder_dhf => Urinarybladder_nad + Urinarybladder_thf in the cytosol. Urinarybladder_r0224, encoded by DHFR.
- Urinarybladder_nad + Urinarybladder_lald_L => Urinarybladder_h + Urinarybladder_nadh + Urinarybladder_mthgxl in the cytosol. Urinarybladder_ALCD22_L, encoded by ADH1C or ADHFE1 or (ADH1C and ADH1A) or ADH4 or ADH6 or PTGR3 or (ADH1B and ADH1A) or ADH5 or ADH1A or ADH1B or PTGR3 or ADH7 or (ADH1B and ADH1C).
- Urinarybladder_h + Urinarybladder_nadh + Urinarybladder_thym => Urinarybladder_nad + Urinarybladder_56dthm in the cytosol. Urinarybladder_r0330, no gene assigned.
- Urinarybladder_h2o + Urinarybladder_nad + Urinarybladder_n4abutn => 2 Urinarybladder_h + Urinarybladder_nadh + Urinarybladder_4aabutn in the cytosol. Urinarybladder_NABTNO, encoded by ALDH1A2 or ALDH7A1 or ALDH1A1 or ALDH3A2 or ALDH1A2 or ALDH9A1 or ALDH1A2.
- Urinarybladder_h + Urinarybladder_pep + Urinarybladder_dgdp => Urinarybladder_pyr + Urinarybladder_dgtp in the cytosol. Urinarybladder_r0413, encoded by PKLR.
- Urinarybladder_h2o + Urinarybladder_dgtp + Urinarybladder_trdox <=> Urinarybladder_gtp + Urinarybladder_trdrd in the cytosol. Urinarybladder_r0472, encoded by RRM2B and RRM1 and RRM2.
- Urinarybladder_h2o + Urinarybladder_gtp => Urinarybladder_h + Urinarybladder_for + Urinarybladder_ahdt in the cytosol. Urinarybladder_GTPCI, encoded by GCH1.
- Urinarybladder_ahdt => Urinarybladder_pppi + Urinarybladder_6pthp in the cytosol. Urinarybladder_PTHPS, encoded by PTS.
- Urinarybladder_h2o + Urinarybladder_pppi => Urinarybladder_h + Urinarybladder_pi + Urinarybladder_ppi in the cytosol. Urinarybladder_PPA2, no gene assigned.
- Urinarybladder_h + Urinarybladder_crn + Urinarybladder_malcoa <=> Urinarybladder_coa + Urinarybladder_HC10859 in the cytosol. Urinarybladder_r0431, encoded by CPT1A and CPT2.
- Urinarybladder_atp + Urinarybladder_coa + Urinarybladder_prist => Urinarybladder_amp + Urinarybladder_ppi + Urinarybladder_pristcoa in the cytosol. Urinarybladder_FACOAL191, encoded by SLC27A2.
- Urinarybladder_atp + Urinarybladder_coa + Urinarybladder_tmndnc => Urinarybladder_amp + Urinarybladder_ppi + Urinarybladder_tmndnccoa in the cytosol. Urinarybladder_FACOAL205, encoded by ACSL1.
- Urinarybladder_crn + Urinarybladder_tmndnccoa <=> Urinarybladder_coa + Urinarybladder_tmndnccrn in the cytosol. Urinarybladder_TMNDNCCPT1, encoded by CPT1B or CPT1B or CPT1B or CPT1C or CPT1A or CPT1B.
- Urinarybladder_atp + Urinarybladder_coa + Urinarybladder_crvnc => Urinarybladder_amp + Urinarybladder_ppi + Urinarybladder_c226coa in the cytosol. Urinarybladder_FACOAL226, encoded by ACSL1.
- Urinarybladder_crn + Urinarybladder_lnlccoa <=> Urinarybladder_coa + Urinarybladder_lnlccrn in the cytosol. Urinarybladder_LNLCCPT1, encoded by CPT1B or CPT1B or CPT1B or CPT1C or CPT1A or CPT1B.
- Urinarybladder_accoa + Urinarybladder_spmd <=> Urinarybladder_h + Urinarybladder_coa + Urinarybladder_n8aspmd in the cytosol. Urinarybladder_RE1235C, no gene assigned.
- Urinarybladder_h2o + Urinarybladder_nrvnccoa <=> Urinarybladder_h + Urinarybladder_coa + Urinarybladder_nrvnc in the cytosol. Urinarybladder_RE3237C, no gene assigned.
- Urinarybladder_h2o + Urinarybladder_CE5151 <=> Urinarybladder_h + Urinarybladder_coa + Urinarybladder_CE2510 in the cytosol. Urinarybladder_RE3238C, no gene assigned.
- Urinarybladder_h2o + Urinarybladder_CE5155 <=> Urinarybladder_h + Urinarybladder_coa + Urinarybladder_doco13ac in the cytosol. Urinarybladder_RE3239C, no gene assigned.
- Urinarybladder_crn + Urinarybladder_3hbcoa_R <=> Urinarybladder_coa + Urinarybladder_3bcrn in the cytosol. Urinarybladder_C4OHc, encoded by CPT1A or CPT1B or CPT1C.
- Urinarybladder_crn + Urinarybladder_occoa <=> Urinarybladder_coa + Urinarybladder_c8crn in the cytosol. Urinarybladder_C80CPT1, encoded by CPT1A or CPT1B or CPT1C.
- 2 Urinarybladder_accoa <=> Urinarybladder_coa + Urinarybladder_aacoa in the cytosol. Urinarybladder_ACACT1r, encoded by (HADHA and HADHB) or ACAT1.
- Urinarybladder_h2o + Urinarybladder_accoa + Urinarybladder_aacoa => Urinarybladder_h + Urinarybladder_coa + Urinarybladder_hmgcoa in the cytosol. Urinarybladder_HMGCOASi, encoded by HMGCS1 or HMGCS1.
- Urinarybladder_atp + Urinarybladder_coa + Urinarybladder_ac => Urinarybladder_accoa + Urinarybladder_amp + Urinarybladder_ppi in the cytosol. Urinarybladder_ACS, encoded by ACSS2 or AACS or ACSS2.
- Urinarybladder_accoa + Urinarybladder_gam6p => Urinarybladder_h + Urinarybladder_coa + Urinarybladder_acgam6p in the cytosol. Urinarybladder_ACGAM6PSi, encoded by GNPNAT1.
- Urinarybladder_acgam6p <=> Urinarybladder_acgam1p in the cytosol. Urinarybladder_ACGAMPM, encoded by PGM3.
- Urinarybladder_h + Urinarybladder_acgam1p + Urinarybladder_utp => Urinarybladder_ppi + Urinarybladder_uacgam in the cytosol. Urinarybladder_UAGDP, encoded by UAP1 or UAP1L1.
- Urinarybladder_uacgam <=> Urinarybladder_udpacgal in the cytosol. Urinarybladder_UAG4E, encoded by GALE or GALE.
- Urinarybladder_galgluside_hs + Urinarybladder_udpacgal => Urinarybladder_h + Urinarybladder_udp + Urinarybladder_ga2_hs in the cytosol. Urinarybladder_HMR_0815, encoded by B4GALNT1.
- Urinarybladder_h2o + Urinarybladder_ga2_hs => Urinarybladder_galgluside_hs + Urinarybladder_acgal in the cytosol. Urinarybladder_HMR_0821, encoded by HEXB or HEXD or HEXA.
- Urinarybladder_acgal + Urinarybladder_itp => Urinarybladder_h + Urinarybladder_acgal1p + Urinarybladder_idp in the cytosol. Urinarybladder_ACGALK2, no gene assigned.
- Urinarybladder_o2 + 2 Urinarybladder_h + Urinarybladder_pmtcoa + 2 Urinarybladder_HC00619 => 2 Urinarybladder_h2o + Urinarybladder_hdcoa + 2 Urinarybladder_HC00617 in the cytosol. Urinarybladder_r0510, encoded by SCD or SCD5.
- Urinarybladder_nadh + 2 Urinarybladder_HC00617 => Urinarybladder_h + Urinarybladder_nad + 2 Urinarybladder_HC00619 in the cytosol. Urinarybladder_r0023, encoded by CYB5R3 or CYB5R1 or CYB5R2.
- Urinarybladder_h + Urinarybladder_so3 + Urinarybladder_mercppyr => Urinarybladder_pyr + Urinarybladder_HC01501 in the cytosol. Urinarybladder_r0595, encoded by MPST or TST.
- Urinarybladder_h2o + Urinarybladder_HC01501 => 2 Urinarybladder_h + Urinarybladder_so4 + Urinarybladder_HC00250 in the cytosol. Urinarybladder_r0795, no gene assigned.
- Urinarybladder_nad + Urinarybladder_4hpro_LT <=> 2 Urinarybladder_h + Urinarybladder_nadh + Urinarybladder_1p3h5c in the cytosol. Urinarybladder_r0615, encoded by PYCR2 or PYCR1.
- Urinarybladder_h2o + Urinarybladder_nad + Urinarybladder_xol7ah2al <=> 2 Urinarybladder_h + Urinarybladder_nadh + Urinarybladder_dhcholestanate in the cytosol. Urinarybladder_r0688, encoded by ALDH3A2 or ALDH2 or ALDH1B1 or ALDH9A1 or ALDH7A1.
- Urinarybladder_nad + Urinarybladder_xol7ah3 <=> Urinarybladder_h + Urinarybladder_nadh + Urinarybladder_xol7ah2al in the cytosol. Urinarybladder_r0739, encoded by (ADH1A and ADH1B and ADH1C) or ADH6 or ADH7 or ADH5 or ADH4.
- Urinarybladder_h + Urinarybladder_nadph + Urinarybladder_HC02228 => Urinarybladder_nadp + Urinarybladder_hxdcal in the cytosol. Urinarybladder_r1457, no gene assigned.
- Urinarybladder_ethamp + Urinarybladder_hxdcal => Urinarybladder_sph1p in the cytosol. Urinarybladder_r0537, encoded by SGPL1.
- Urinarybladder_h2o + Urinarybladder_sph1p => Urinarybladder_pi + Urinarybladder_sphgn in the cytosol. Urinarybladder_r0787, encoded by PLPP1 or SGPP1 or PLPP2 or PLPP3 or SGPP2.
- 3 Urinarybladder_pi + Urinarybladder_glygn2 => 3 Urinarybladder_g1p + Urinarybladder_dxtrn in the cytosol. Urinarybladder_GLPASE1, encoded by PYGB or PYGM or PYGL.
- Urinarybladder_h2o + Urinarybladder_dxtrn => Urinarybladder_glc_D + Urinarybladder_glygn3 in the cytosol. Urinarybladder_GLDBRAN, encoded by AGL or AGL or AGL or AGL or AGL or AGL.
- Urinarybladder_itp + Urinarybladder_glc_D => Urinarybladder_h + Urinarybladder_idp + Urinarybladder_g6p in the cytosol. Urinarybladder_r0354, encoded by GCK or HK1 or HK2 or HK3.
- 3 Urinarybladder_nadp + 3 Urinarybladder_g6p => 3 Urinarybladder_h + 3 Urinarybladder_nadph + 3 Urinarybladder_6pgl in the cytosol. Urinarybladder_G6PDH2c, encoded by G6PD.
- Urinarybladder_nadp + Urinarybladder_g6p <=> Urinarybladder_h + Urinarybladder_nadph + Urinarybladder_6pgl in the cytosol. Urinarybladder_G6PDH2r, encoded by H6PD or G6PD.
- Urinarybladder_h2o + Urinarybladder_6pgl => Urinarybladder_h + Urinarybladder_6pgc in the cytosol. Urinarybladder_PGL, encoded by H6PD.
- Urinarybladder_nadp + Urinarybladder_6pgc => Urinarybladder_nadph + Urinarybladder_co2 + Urinarybladder_ru5p_D in the cytosol. Urinarybladder_GND, encoded by PGD.
- 2 Urinarybladder_o2 + 2 Urinarybladder_nadph + Urinarybladder_arg_L => 2 Urinarybladder_h2o + 2 Urinarybladder_nadp + Urinarybladder_citr_L + Urinarybladder_no in the cytosol. Urinarybladder_r0145, encoded by NOS2 or NOS1 or NOS3.
- Urinarybladder_atp + Urinarybladder_asp_L + Urinarybladder_citr_L => Urinarybladder_h + Urinarybladder_amp + Urinarybladder_ppi + Urinarybladder_argsuc in the cytosol. Urinarybladder_ARGSS, encoded by ASS1 or ASS1.
- Urinarybladder_h + Urinarybladder_stcoa + Urinarybladder_malcoa => Urinarybladder_co2 + Urinarybladder_coa + Urinarybladder_CE2251 in the cytosol. Urinarybladder_RE0565C, encoded by ELOVL4 or ELOVL6 or ELOVL5 or ELOVL2.
- Urinarybladder_h + Urinarybladder_nadph + Urinarybladder_CE2251 <=> Urinarybladder_nadp + Urinarybladder_CE2247 in the cytosol. Urinarybladder_RE0566C, no gene assigned.
- Urinarybladder_CE2247 <=> Urinarybladder_h2o + Urinarybladder_CE2243 in the cytosol. Urinarybladder_RE0567C, no gene assigned.
- Urinarybladder_h + Urinarybladder_nadph + Urinarybladder_CE2243 <=> Urinarybladder_nadp + Urinarybladder_arachcoa in the cytosol. Urinarybladder_RE0568C, encoded by RPL14.
- Urinarybladder_h2o + Urinarybladder_arachcoa <=> Urinarybladder_h + Urinarybladder_coa + Urinarybladder_arach in the cytosol. Urinarybladder_RE0577C, encoded by ACOT6 or ACOT1 or BAAT.
- Urinarybladder_atp + Urinarybladder_coa + Urinarybladder_thcholstoic => Urinarybladder_amp + Urinarybladder_ppi + Urinarybladder_cholcoar in the cytosol. Urinarybladder_HMR_1627, encoded by SLC27A5 or SLC27A2.
- Urinarybladder_atp + Urinarybladder_coa + Urinarybladder_T4hcinnm => Urinarybladder_amp + Urinarybladder_ppi + Urinarybladder_coucoa in the cytosol. Urinarybladder_HMR_6784, no gene assigned.
- Urinarybladder_h2o + Urinarybladder_nad + Urinarybladder_coa + Urinarybladder_coucoa => Urinarybladder_h + Urinarybladder_nadh + Urinarybladder_accoa + Urinarybladder_4hbzcoa in the cytosol. Urinarybladder_HMR_6785, no gene assigned.
- Urinarybladder_h2o + Urinarybladder_4hbzcoa => Urinarybladder_h + Urinarybladder_coa + Urinarybladder_4hbz in the cytosol. Urinarybladder_HMR_6786, no gene assigned.
- Urinarybladder_crn + Urinarybladder_hdcoa <=> Urinarybladder_coa + Urinarybladder_hdcecrn in the cytosol. Urinarybladder_C161CPT1, encoded by CPT1B or CPT1B or CPT1B or CPT1C or CPT1A or CPT1B.
- Urinarybladder_atp + Urinarybladder_coa + Urinarybladder_eicostet => Urinarybladder_amp + Urinarybladder_ppi + Urinarybladder_eicostetcoa in the cytosol. Urinarybladder_FACOAL2042, encoded by ACSL1.
- Urinarybladder_o2 + Urinarybladder_h + Urinarybladder_nadh + Urinarybladder_eicostetcoa => 2 Urinarybladder_h2o + Urinarybladder_nad + Urinarybladder_tmndnccoa in the cytosol. Urinarybladder_DESAT20_2, encoded by FADS1.
- Urinarybladder_h2o + 0.1 Urinarybladder_dedoldp_L => Urinarybladder_h + Urinarybladder_pi + 0.1 Urinarybladder_dedolp_L in the cytosol. Urinarybladder_DEDOLP1_L, no gene assigned.
- Urinarybladder_h2o + 0.1 Urinarybladder_dedolp_L => Urinarybladder_pi + 0.1 Urinarybladder_dedol_L in the cytosol. Urinarybladder_DEDOLP2_L, no gene assigned.
- Urinarybladder_pi + Urinarybladder_5mta => Urinarybladder_ade + Urinarybladder_5mdr1p in the cytosol. Urinarybladder_MTAP, encoded by MTAP.
- Urinarybladder_5mdr1p <=> Urinarybladder_5mdru1p in the cytosol. Urinarybladder_MTRI, no gene assigned.
- Urinarybladder_5mdru1p => Urinarybladder_h2o + Urinarybladder_dkmpp in the cytosol. Urinarybladder_MDRPD, no gene assigned.
- Urinarybladder_h2o + Urinarybladder_o2 + Urinarybladder_dkmpp => 2 Urinarybladder_h + Urinarybladder_pi + Urinarybladder_for + Urinarybladder_2kmb in the cytosol. Urinarybladder_DKMPPD, no gene assigned.
- Urinarybladder_atp + Urinarybladder_for + Urinarybladder_thf => Urinarybladder_10fthf + Urinarybladder_adp + Urinarybladder_pi in the cytosol. Urinarybladder_FTHFL, encoded by MTHFD1L or MTHFD1.
- Urinarybladder_pi + Urinarybladder_uri <=> Urinarybladder_ura + Urinarybladder_r1p in the cytosol. Urinarybladder_PYNP2r, encoded by UPP1 or UPP2 or UPP1.
- Urinarybladder_pi + Urinarybladder_rnam <=> Urinarybladder_h + Urinarybladder_ncam + Urinarybladder_r1p in the cytosol. Urinarybladder_PNP, encoded by PNP.
- Urinarybladder_h2o + Urinarybladder_prgnlones <=> Urinarybladder_h + Urinarybladder_so4 + Urinarybladder_prgnlone in the cytosol. Urinarybladder_RE1135C, encoded by STS.
- Urinarybladder_o2 + Urinarybladder_h + Urinarybladder_nadph + Urinarybladder_vitd3 => Urinarybladder_h2o + Urinarybladder_25hvitd3 + Urinarybladder_nadp in the cytosol. Urinarybladder_RE1303C, no gene assigned.
- Urinarybladder_h2o + Urinarybladder_56dura => Urinarybladder_h + Urinarybladder_cala in the cytosol. Urinarybladder_DHPM1, encoded by DPYS or DPYSL3 or DPYSL2.
- Urinarybladder_nadp + Urinarybladder_prostgf2 <=> Urinarybladder_h + Urinarybladder_nadph + Urinarybladder_prostgh2 in the cytosol. Urinarybladder_RE2799C, no gene assigned.
- Urinarybladder_o2 + Urinarybladder_h + Urinarybladder_nadph + Urinarybladder_leuktrA4 => Urinarybladder_h2o + Urinarybladder_nadp + Urinarybladder_CE2567 in the cytosol. Urinarybladder_RE3041C, encoded by ALOX12.
- Urinarybladder_h2o + Urinarybladder_CE2567 <=> Urinarybladder_C06314 in the cytosol. Urinarybladder_RE3040C, encoded by EPHX2.
- Urinarybladder_h2o + Urinarybladder_Lfmkynr => Urinarybladder_h + Urinarybladder_for + Urinarybladder_Lkynr in the cytosol. Urinarybladder_FKYNH, encoded by AFMID.
- Urinarybladder_h + Urinarybladder_lnlccoa + Urinarybladder_malcoa => Urinarybladder_co2 + Urinarybladder_coa + Urinarybladder_CE4841 in the cytosol. Urinarybladder_RE3161C, encoded by ELOVL4 or ELOVL6 or ELOVL5 or ELOVL2.
- Urinarybladder_h + Urinarybladder_nadph + Urinarybladder_CE4841 <=> Urinarybladder_nadp + Urinarybladder_CE4840 in the cytosol. Urinarybladder_RE3162C, no gene assigned.
- Urinarybladder_CE4840 <=> Urinarybladder_h2o + Urinarybladder_CE4842 in the cytosol. Urinarybladder_RE3163C, no gene assigned.
- Urinarybladder_h2o + Urinarybladder_CE4842 => Urinarybladder_h + Urinarybladder_coa + Urinarybladder_eic21114tr in the cytosol. Urinarybladder_EIC21114TRc, encoded by ACOT1 or ACOT7 or ACOT11 or ACOT13.
- Urinarybladder_atp + Urinarybladder_coa + Urinarybladder_phyt => Urinarybladder_amp + Urinarybladder_ppi + Urinarybladder_phytcoa in the cytosol. Urinarybladder_FACOAL206, encoded by SLC27A2.
- Urinarybladder_crn + Urinarybladder_lneldccoa <=> Urinarybladder_coa + Urinarybladder_lneldccrn in the cytosol. Urinarybladder_LNELDCCPT1, encoded by CPT1B or CPT1B or CPT1B or CPT1C or CPT1A or CPT1B.
- Urinarybladder_h2o + Urinarybladder_stcoa <=> Urinarybladder_h + Urinarybladder_coa + Urinarybladder_ocdca in the cytosol. Urinarybladder_RE0344C, encoded by ACOT6 or ACOT1 or BAAT.
- Urinarybladder_h2o + Urinarybladder_ppcoa <=> Urinarybladder_h + Urinarybladder_coa + Urinarybladder_ppa in the cytosol. Urinarybladder_RE2649C, encoded by ACOT6 or ACOT1 or BAAT.
- Urinarybladder_crn + Urinarybladder_2mb2coa <=> Urinarybladder_coa + Urinarybladder_c51crn in the cytosol. Urinarybladder_C51CPT1, encoded by CPT1A or CPT1B or CPT1C.
- Urinarybladder_coa + Urinarybladder_HC01668 => Urinarybladder_h + Urinarybladder_amp + Urinarybladder_ppcoa in the cytosol. Urinarybladder_r0220, encoded by ACSS3 or ACSS2 or ACSS1.
- Urinarybladder_h + Urinarybladder_odecoa + Urinarybladder_malcoa => Urinarybladder_co2 + Urinarybladder_coa + Urinarybladder_CE5144 in the cytosol. Urinarybladder_RE3224C, encoded by ELOVL4 or ELOVL6 or ELOVL5 or ELOVL2.
- Urinarybladder_h + Urinarybladder_nadph + Urinarybladder_CE5144 <=> Urinarybladder_nadp + Urinarybladder_CE5148 in the cytosol. Urinarybladder_RE3227C, no gene assigned.
- Urinarybladder_CE5148 <=> Urinarybladder_h2o + Urinarybladder_CE5150 in the cytosol. Urinarybladder_RE3228C, no gene assigned.
- Urinarybladder_h + Urinarybladder_nadph + Urinarybladder_CE5150 <=> Urinarybladder_nadp + Urinarybladder_CE5151 in the cytosol. Urinarybladder_RE3229C, no gene assigned.
- Urinarybladder_h + Urinarybladder_nadph + Urinarybladder_CE5156 <=> Urinarybladder_nadp + Urinarybladder_CE5157 in the cytosol. Urinarybladder_RE3234C, no gene assigned.
- Urinarybladder_CE5157 <=> Urinarybladder_h2o + Urinarybladder_CE5158 in the cytosol. Urinarybladder_RE3235C, no gene assigned.
- Urinarybladder_h + Urinarybladder_nadph + Urinarybladder_CE5158 <=> Urinarybladder_nadp + Urinarybladder_nrvnccoa in the cytosol. Urinarybladder_RE3236C, no gene assigned.
- Urinarybladder_h + Urinarybladder_nadph + Urinarybladder_CE5944 <=> Urinarybladder_nadp + Urinarybladder_CE4987 in the cytosol. Urinarybladder_RE3432C, encoded by CBR3 or CBR1.
- Urinarybladder_CE4987 <=> Urinarybladder_CE4988 in the cytosol. Urinarybladder_RE3431C, no gene assigned.
- Urinarybladder_nadp + Urinarybladder_CE4988 <=> Urinarybladder_h + Urinarybladder_nadph + Urinarybladder_CE5944 in the cytosol. Urinarybladder_HMR_1280, encoded by DHRS4 or CBR1 or CBR3.
- Urinarybladder_h + Urinarybladder_malcoa + Urinarybladder_CE5155 => Urinarybladder_co2 + Urinarybladder_coa + Urinarybladder_CE5156 in the cytosol. Urinarybladder_RE3226C, encoded by ELOVL4 or ELOVL6 or ELOVL5 or ELOVL2.
- Urinarybladder_h2o + Urinarybladder_pail_hs <=> Urinarybladder_h + Urinarybladder_pa_hs + Urinarybladder_inost in the cytosol. Urinarybladder_RE3273C, encoded by PLD2.
- Urinarybladder_h + Urinarybladder_nadph + Urinarybladder_leuktrB4wcooh <=> Urinarybladder_nadp + Urinarybladder_CE5947 in the cytosol. Urinarybladder_RE3597C, encoded by CBR3 or CBR1.
- Urinarybladder_h + Urinarybladder_nadph + Urinarybladder_prostgd2 <=> Urinarybladder_nadp + Urinarybladder_prostgf2 in the cytosol. Urinarybladder_HMR_1329, encoded by AKR1C3.
- Urinarybladder_h2o + Urinarybladder_nadp => Urinarybladder_pi + Urinarybladder_nad in the cytosol. Urinarybladder_HMR_4270, encoded by ACP3 or ACP5 or ACP4 or ACP1 or PXYLP1 or ACP6 or ACP7.
- Urinarybladder_nad + Urinarybladder_sbt_D => Urinarybladder_h + Urinarybladder_nadh + Urinarybladder_fru in the cytosol. Urinarybladder_SBTD_D2, encoded by SORD.
- Urinarybladder_itp + Urinarybladder_fru => Urinarybladder_h + Urinarybladder_idp + Urinarybladder_f6p in the cytosol. Urinarybladder_r0357, encoded by HK1 or HK2 or HK3.
- Urinarybladder_utp + Urinarybladder_f6p => Urinarybladder_h + Urinarybladder_udp + Urinarybladder_fdp in the cytosol. Urinarybladder_r0191, encoded by PFKL.
- Urinarybladder_fdp <=> Urinarybladder_dhap + Urinarybladder_g3p in the cytosol. Urinarybladder_FBA, encoded by ALDOA or ALDOB or ALDOA or ALDOC or ALDOA.
- Urinarybladder_nad + Urinarybladder_glyc3p <=> Urinarybladder_h + Urinarybladder_nadh + Urinarybladder_dhap in the cytosol. Urinarybladder_G3PD1, encoded by GPD1.
- Urinarybladder_dhap <=> Urinarybladder_g3p in the cytosol. Urinarybladder_TPI, encoded by TPI1 or TPI1P2.
- Urinarybladder_g3p + Urinarybladder_s7p <=> Urinarybladder_f6p + Urinarybladder_e4p in the cytosol. Urinarybladder_TALA, encoded by TALDO1.
- Urinarybladder_xu5p_D + Urinarybladder_e4p <=> Urinarybladder_g3p + Urinarybladder_f6p in the cytosol. Urinarybladder_TKT2, encoded by TKT or TKTL2 or TKTL1.
- Urinarybladder_gln_L + Urinarybladder_f6p => Urinarybladder_glu_L + Urinarybladder_gam6p in the cytosol. Urinarybladder_GF6PTA, encoded by GFPT1 or GFPT2.
- Urinarybladder_h2o + Urinarybladder_gam6p => Urinarybladder_nh4 + Urinarybladder_f6p in the cytosol. Urinarybladder_G6PDA, encoded by GNPDA2 or GNPDA1.
- Urinarybladder_man6p <=> Urinarybladder_f6p in the cytosol. Urinarybladder_MAN6PI, encoded by MPI.
- Urinarybladder_g6p <=> Urinarybladder_f6p in the cytosol. Urinarybladder_PGI, encoded by PTGIS.
- Urinarybladder_atp + Urinarybladder_f6p => Urinarybladder_h + Urinarybladder_adp + Urinarybladder_fdp in the cytosol. Urinarybladder_PFK, encoded by PFKFB4 or PFKFB1 or PFKFB3 or PFKFB2.
- Urinarybladder_h2o + Urinarybladder_fdp => Urinarybladder_pi + Urinarybladder_f6p in the cytosol. Urinarybladder_FBP, encoded by FBP1 or PFKFB4 or PFKFB1 or PFKFB3 or PFKFB2 or FBP2.
- Urinarybladder_pi + Urinarybladder_thymd <=> Urinarybladder_2dr1p + Urinarybladder_thym in the cytosol. Urinarybladder_TMDPP, encoded by TYMP.
- Urinarybladder_2dr1p <=> Urinarybladder_2dr5p in the cytosol. Urinarybladder_r0570, encoded by PGM2.
- Urinarybladder_2dr5p => Urinarybladder_acald + Urinarybladder_g3p in the cytosol. Urinarybladder_DRPA, encoded by DERA.
- Urinarybladder_h2o + Urinarybladder_nad + Urinarybladder_acald => 2 Urinarybladder_h + Urinarybladder_nadh + Urinarybladder_ac in the cytosol. Urinarybladder_ALDD2x, encoded by ALDH1B1 or ALDH2.
- 2 Urinarybladder_h + Urinarybladder_nadph + Urinarybladder_mlthf => Urinarybladder_nadp + Urinarybladder_5mthf in the cytosol. Urinarybladder_MTHFR3, encoded by MTHFR.
- Urinarybladder_5mthf + Urinarybladder_hcys_L => Urinarybladder_h + Urinarybladder_met_L + Urinarybladder_thf in the cytosol. Urinarybladder_METS, encoded by MTR.
- 2 Urinarybladder_h + Urinarybladder_nadph + Urinarybladder_1pyr5c => Urinarybladder_nadp + Urinarybladder_pro_L in the cytosol. Urinarybladder_P5CR, encoded by PYCR1 or PYCR1.
- Urinarybladder_h + Urinarybladder_nadph + Urinarybladder_fald + Urinarybladder_sarcs <=> Urinarybladder_h2o + Urinarybladder_nadp + Urinarybladder_dmgly in the cytosol. Urinarybladder_HMR_4700, encoded by PDPR or DMGDH.
- Urinarybladder_h + Urinarybladder_ahcys + Urinarybladder_dmgly => Urinarybladder_amet + Urinarybladder_sarcs in the cytosol. Urinarybladder_HMR_4701, encoded by SARDH or DMGDH.
- Urinarybladder_amet + Urinarybladder_nrpphr => Urinarybladder_h + Urinarybladder_ahcys + Urinarybladder_normete_L in the cytosol. Urinarybladder_SALMCOM, encoded by COMT or COMTD1 or COMT.
- Urinarybladder_nad + Urinarybladder_prostgf2 <=> Urinarybladder_h + Urinarybladder_nadh + Urinarybladder_15kprostgf2 in the cytosol. Urinarybladder_15KPROSTGF2c, encoded by HPGD.
- Urinarybladder_prostgi2 <=> Urinarybladder_15kprostgf2 in the cytosol. Urinarybladder_PROSTGI2c, no gene assigned.
- Urinarybladder_o2 + Urinarybladder_h + Urinarybladder_nadph + Urinarybladder_dhcrm_hs => 2 Urinarybladder_h2o + Urinarybladder_nadp + Urinarybladder_crm_hs in the cytosol. Urinarybladder_RE2675C2, no gene assigned.
- Urinarybladder_udpgal + Urinarybladder_crm_hs => Urinarybladder_h + Urinarybladder_udp + Urinarybladder_galside_hs in the cytosol. Urinarybladder_RE2677C, no gene assigned.
- Urinarybladder_o2 + 2 Urinarybladder_h + Urinarybladder_cpppg3 => 2 Urinarybladder_h2o + 2 Urinarybladder_co2 + Urinarybladder_pppg9 in the cytosol. Urinarybladder_CPPPGO, encoded by CPOX.
- Urinarybladder_h2o + Urinarybladder_4fumacac => Urinarybladder_h + Urinarybladder_acac + Urinarybladder_fum in the cytosol. Urinarybladder_FUMAC, encoded by FAH.
- Urinarybladder_h + Urinarybladder_nadh + Urinarybladder_dhbpt => Urinarybladder_nad + Urinarybladder_thbpt in the cytosol. Urinarybladder_DHPR, no gene assigned.
- Urinarybladder_h2o + 2 Urinarybladder_nad + Urinarybladder_udpg => 3 Urinarybladder_h + 2 Urinarybladder_nadh + Urinarybladder_udpglcur in the cytosol. Urinarybladder_UDPGD, encoded by UGDH.
- Urinarybladder_h + Urinarybladder_atp + Urinarybladder_fmn => Urinarybladder_ppi + Urinarybladder_fad in the cytosol. Urinarybladder_FMNAT, encoded by FLAD1 or FLAD1.
- Urinarybladder_h + Urinarybladder_orot5p => Urinarybladder_co2 + Urinarybladder_ump in the cytosol. Urinarybladder_OMPDC, encoded by UMPS.
- Urinarybladder_h2o + Urinarybladder_ump => Urinarybladder_pi + Urinarybladder_uri in the cytosol. Urinarybladder_NTD2, encoded by NT5E.
- Urinarybladder_h2o + Urinarybladder_pail35p_hs <=> Urinarybladder_pi + Urinarybladder_pail5p_hs in the cytosol. Urinarybladder_RE3269C, encoded by MTMR3 or MTMR3 or MTMR3 or MTMR2.
- Urinarybladder_atp + Urinarybladder_pail5p_hs => Urinarybladder_h + Urinarybladder_adp + Urinarybladder_pail35p_hs in the cytosol. Urinarybladder_PI5P3K, encoded by (PIK3R1 and PIK3CB) or (PIK3R5 and PIK3CG) or (PIK3R1 and PIK3CA) or (PIK3CD and PIK3R1) or (PIK3C2B) or (PIK3C2A) or (PIK3CD and PIK3R2) or (PIK3R1 and PIK3CD) or (PIK3R2 and PIK3CB) or (PIK3CA and PIK3R1) or (PIK3C2G) or (PIK3CA and PIK3R3) or (PIK3CB and PIK3R1) or (HCST and PIK3CG) or (PIK3CB and PIK3R3) or (PIK3CD and PIK3R1) or (PIK3R2 and PIK3CA) or (PIK3C3) or (PIK3CD and PIK3R3) or (PIK3CB and PIK3R1) or (PIK3CA and PIK3R1).
- Urinarybladder_h + Urinarybladder_4ppcys => Urinarybladder_co2 + Urinarybladder_pan4p in the cytosol. Urinarybladder_PPCDC, encoded by PPCDC.
- Urinarybladder_h2o + Urinarybladder_pan4p => Urinarybladder_pi + Urinarybladder_ptth in the cytosol. Urinarybladder_PAN4PP, no gene assigned.
- Urinarybladder_h2o + Urinarybladder_pail3p_hs <=> Urinarybladder_pi + Urinarybladder_pail_hs in the cytosol. Urinarybladder_RE3270C, no gene assigned.
- Urinarybladder_pi + Urinarybladder_adn <=> Urinarybladder_ade + Urinarybladder_r1p in the cytosol. Urinarybladder_PUNP1, encoded by PNP.
- Urinarybladder_r1p <=> Urinarybladder_r5p in the cytosol. Urinarybladder_PPM, encoded by PGM1 or PGM2.
- Urinarybladder_atp + Urinarybladder_r5p => Urinarybladder_h + Urinarybladder_amp + Urinarybladder_prpp in the cytosol. Urinarybladder_PRPPS, encoded by PRPS1L1 or PRPS1 or PRPS1L1 or PRPS2.
- Urinarybladder_h + Urinarybladder_atp + Urinarybladder_pan4p => Urinarybladder_ppi + Urinarybladder_dpcoa in the cytosol. Urinarybladder_PTPAT, no gene assigned.
- 2 Urinarybladder_h + 2 Urinarybladder_o2s => Urinarybladder_o2 + Urinarybladder_h2o2 in the cytosol. Urinarybladder_SPODM, encoded by SOD3.
- Urinarybladder_o2 + Urinarybladder_34hpp => Urinarybladder_co2 + Urinarybladder_hgentis in the cytosol. Urinarybladder_34HPPOR, encoded by HPD.
- Urinarybladder_o2 + Urinarybladder_hgentis => Urinarybladder_h + Urinarybladder_4mlacac in the cytosol. Urinarybladder_HGNTOR, encoded by HGD.
- Urinarybladder_4mlacac => Urinarybladder_4fumacac in the cytosol. Urinarybladder_MACACI, encoded by GSTZ1 or GSTZ1 or GSTZ1.
- 4 Urinarybladder_h + Urinarybladder_uppg3 => 4 Urinarybladder_co2 + Urinarybladder_cpppg3 in the cytosol. Urinarybladder_UPPDC1, encoded by UROD.
- Urinarybladder_nad + Urinarybladder_lac_L <=> Urinarybladder_h + Urinarybladder_pyr + Urinarybladder_nadh in the cytosol. Urinarybladder_LDH_L, encoded by LDHA or LDHB or LDHD.
- Urinarybladder_nad + Urinarybladder_mal_L <=> Urinarybladder_h + Urinarybladder_nadh + Urinarybladder_oaa in the cytosol. Urinarybladder_MDH, encoded by MDH2 or MDH1.
- Urinarybladder_h2o + Urinarybladder_nad + Urinarybladder_glyald <=> 2 Urinarybladder_h + Urinarybladder_nadh + Urinarybladder_glyc_R in the cytosol. Urinarybladder_r0392, encoded by ALDH3A2 or ALDH2 or ALDH1B1 or ALDH9A1 or ALDH7A1.
- Urinarybladder_atp + Urinarybladder_glyc_R => Urinarybladder_h + Urinarybladder_adp + Urinarybladder_3pg in the cytosol. Urinarybladder_r0339, encoded by GLYCTK.